One subsystem of allWorkspace (diCenzo-Lab/011_2023_Soybean_FBA), a genome-scale metabolic model of an organism or community that the file does not name: 5 reactions and 35 genes.
The model file names no subsystems; reactions are grouped by the subsystem or pathway that their identifiers have in BiGG, VMH, KEGG or MetaCyc, so a group may be only a fragment of its pathway.

- Bacteroid asp L ⇌ Bacteroid_fum + Bacteroid_nh3 in the cytosol. Bacteroid_ASPT, encoded by Bacteroid_blr1326.
- Bacteroid_gly + Bacteroid_nad + Bacteroid_thf ⇌ Bacteroid_co2 + Bacteroid_mlthf + Bacteroid_nadh + Bacteroid_nh3 in the cytosol. Bacteroid_GLYCL, encoded by Bacteroid_blr5751.
- Bacteroid_co2 + Bacteroid_h2o ⇌ Bacteroid_h + Bacteroid_hco3 in the cytosol. Bacteroid_HCO3E, encoded by Bacteroid_bll2065.
- 2 Bacteroid_fdxrd + Bacteroid_h + Bacteroid_nadp ⇌ 2 Bacteroid_fdxox + Bacteroid_nadph in the cytosol. Bacteroid_FDXNRy, encoded by Bacteroid_bll0100.
- 16 Bacteroid_atp + 8 Bacteroid_fdxrd + 16 Bacteroid_h2o + Bacteroid_n2 → 16 Bacteroid_adp + 8 Bacteroid_fdxox + 2 Bacteroid_fixed + Bacteroid_h2 + 14 Bacteroid_h + 16 Bacteroid_pi in the cytosol. Bacteroid_NIT, encoded by Bacteroid_blr2038 and Bacteroid_blr1773 and Bacteroid_blr1774 and (Bacteroid_blr2767) and Bacteroid_blr2768 and Bacteroid_blr2769 and Bacteroid_bll2759 and (Bacteroid_bll2109 or Bacteroid_bll2757) and Bacteroid_bll2760 and Bacteroid_blr2763 and Bacteroid_blr2764 and Bacteroid_blr2766 and Bacteroid_bsr2765 and (Bacteroid_blr2036) and Bacteroid_bsr2770 and Bacteroid_bsr1757 and Bacteroid_bsr1775 and Bacteroid_blr2037 and Bacteroid_blr1759 and Bacteroid_blr1743 and Bacteroid_blr1745 and Bacteroid_blr1769 and Bacteroid_blr1744 and Bacteroid_blr1746 and Bacteroid_blr1770 and Bacteroid_blr4486 and (Bacteroid_blr1756) and Bacteroid_blr1771 and Bacteroid_blr1747 and Bacteroid_blr1761.

Genes: Bacteroid_blr1326, Bacteroid_bll0100, Bacteroid_blr5751, Bacteroid_bll2065, Bacteroid_blr2038, Bacteroid_blr1773, Bacteroid_blr1774, Bacteroid_blr2767, Bacteroid_blr2768, Bacteroid_blr2769, Bacteroid_bll2759, Bacteroid_bll2109, Bacteroid_bll2757, Bacteroid_bll2760, Bacteroid_blr2763, Bacteroid_blr2764, Bacteroid_blr2766, Bacteroid_bsr2765, Bacteroid_blr2036, Bacteroid_bsr2770, Bacteroid_bsr1757, Bacteroid_bsr1775, Bacteroid_blr2037, Bacteroid_blr1759, Bacteroid_blr1743, Bacteroid_blr1745, Bacteroid_blr1769, Bacteroid_blr1744, Bacteroid_blr1746, Bacteroid_blr1770, Bacteroid_blr4486, Bacteroid_blr1756, Bacteroid_blr1771, Bacteroid_blr1747, Bacteroid_blr1761

Subsystem: bja00910